A KEGG organism pathway
Organism: Acinetobacter sp. DUT-2 (Prokaryotes > Bacteria > other Gammaproteobacteria > Acinetobacter)
Derived from the reference map by orthology, which does not show that the pathway is active here.
Only part of this genome's gene assignments is listed here.

[Reactions]
  4-Maleylacetoacetate <=> 4-Fumarylacetoacetate (R03181, EC 5.2.1.2). Catalysed by maleylacetoacetate isomerase: A0J50_00240.
  4-Fumarylacetoacetate => Fumarate + Acetoacetate. Acetoacetate + Fumarate <=> 4-Fumarylacetoacetate + H2O (R01364, EC 3.7.1.2). Catalysed by fumarylacetoacetase: A0J50_00245.
  Acrylamide => Acrylic acid. Acrylic acid + Ammonia <=> Acrylamide + H2O (R05551, EC 3.5.1.4). Catalysed by amidase: A0J50_07880.
  Phenylacetaldehyde => Phenylacetic acid. Phenylacetaldehyde + NAD+ + H2O <=> Phenylacetic acid + NADH + H+ (R02536, EC 1.2.1.39). Catalysed by phenylacetaldehyde dehydrogenase: A0J50_07940.
  2-Phenylacetamide => Phenylacetic acid. 2-Phenylacetamide + H2O <=> Phenylacetic acid + Ammonia (R02540, EC 3.5.1.4). Catalysed by amidase: A0J50_07880.

The pathway described above: Styrene degradation - Acinetobacter sp. DUT-2
KEGG pathway acw00643
Class: Metabolism > Xenobiotics biodegradation and metabolism
